KBase model GCF_001021935.1: Alternate Carbon Metabolism
Organism: Xanthomonas translucens pv. undulosa
4 reactions and 8 genes.
The model file names no subsystems; reactions are grouped by the subsystem or pathway that their identifiers have in BiGG, VMH, KEGG or MetaCyc, so a group may be only a fragment of its pathway.

reaction | equation | compartment | EC | gene rule | PMID
Lactose galactohydrolase | H2O + LACT ⇌ D-Glucose + Galactose | cytosol | 3.2.1.108, 3.2.1.23 | FD63_RS15225 and FD63_RS16835 and FD63_RS13265 and FD63_RS05835 and FD63_RS05825 | -
Amylomaltase (maltohexaose) | Maltose + Maltohexaose ⇌ D-Glucose + Maltoheptaose | cytosol | 2.4.1.25 | FD63_RS02760 | -
Acetyl-CoA:maltose O-acetyltransferase | Acetyl-CoA + Maltose → CoA + Acetyl-maltose | cytosol | 2.3.1.79 | FD63_RS18350 | -
Arbutin 6-phosphate glucohydrolase | H2O + Arbutin-6P ⇌ D-glucose-6-phosphate + Quinol | cytosol | 3.2.1.86 | FD63_RS01915 | -

Genes: FD63_RS15225, FD63_RS16835, FD63_RS13265, FD63_RS05835, FD63_RS05825, FD63_RS18350, FD63_RS01915, FD63_RS02760